Biotin metabolism in Acinetobacter baumannii AB 1582 8
Subsystem of AGORA2 Acinetobacter baumannii AB 1582 8, a genome-scale metabolic model of Acinetobacter baumannii AB 1582 8, version 2.01. It holds 15 reactions and 7 genes.

reaction | equation | compartment | EC | gene rule | PMID
8-amino-7-oxononanoate synthase | L-alanine + proton + Pimeloyl-CoA ⇌ 8-Amino-7-oxononanoate + Carbon dioxide + Coenzyme A | cytosol | 2.3.1.47 | - | -
adenosylmethionine-8-amino-7-oxononanoate transaminase | 8-Amino-7-oxononanoate + S-Adenosyl-L-methionine ⇌ S-Adenosyl-4-methylthio-2-oxobutanoate + 7,8-Diaminononanoate | cytosol | 2.6.1.62 | 1221245.3.1125.peg | -
dethiobiotin synthase | ATP + Carbon dioxide + 7,8-Diaminononanoate → ADP + Dethiobiotin + 3 proton + hydrogenphosphate | cytosol | 6.3.3.3 | 1221245.3.1122.peg | -
Biotin synthase | S-Adenosyl-L-methionine + Dethiobiotin + Sulfur → Biotin + 5-Deoxyadenosine + proton + L-methionine | cytosol | 2.8.1.6 | 1221245.3.2180.peg | -
biotin-carboxyl-carrier-protein:carbon-dioxide ligase (ADP-forming) | Holocarboxylase (biotin covalent bound to Lys residue of apoC) + ATP + Bicarbonate → ADP + Carboxybiotin-carboxyl-carrier protein + proton + hydrogenphosphate | cytosol | - | (B741_RS0104730 or B741_RS0113600) and unknown gene and (B741_RS0113600 or B741_RS0104735) and unknown gene | -
Malonyl-CoA methyltransferase BioC | S-Adenosyl-L-methionine + Malonyl-CoA → S-Adenosyl-L-homocysteine + Malonyl-CoA methyl ester | cytosol | 2.1.1.197 | - | -
Malonyl-CoA condensation catalyzed by FabH | proton + Malonyl-[acyl-carrier protein] + Malonyl-CoA methyl ester → 3-ketoglutaryl-ACP methyl ester + Carbon dioxide + Coenzyme A | cytosol | - | - | -
3-ketoacyl-ACP-reductase (FabG) | 3-ketoglutaryl-ACP methyl ester + proton + Nicotinamide adenine dinucleotide phosphate - reduced → 3-hydroxyglutaryl-ACP methyl ester + Nicotinamide adenine dinucleotide phosphate | cytosol | - | - | -
3-hydroxyacyl-ACP-dehydratase (FabZ) | 3-hydroxyglutaryl-ACP methyl ester → Enoylglutaryl-ACP methyl ester + Water | cytosol | - | - | -
Enoyl-ACP-reductase (FabI) | Enoylglutaryl-ACP methyl ester + proton + Nicotinamide adenine dinucleotide phosphate - reduced → Glutaryl-ACP methyl ester + Nicotinamide adenine dinucleotide phosphate | cytosol | - | - | -
Glutaryl-ACP condensation catalyzed by FabB or FabF | Glutaryl-ACP methyl ester + proton + Malonyl-[acyl-carrier protein] → 3-ketopimeloyl-ACP methyl ester + acyl carrier protein + Carbon dioxide | cytosol | - | - | -
3-ketoacyl-ACP-reductase (FabG) | 3-ketopimeloyl-ACP methyl ester + proton + Nicotinamide adenine dinucleotide phosphate - reduced → 3-hydroxypimeloyl-ACP methyl ester + Nicotinamide adenine dinucleotide phosphate | cytosol | - | - | -
3-hydroxyacyl-ACP-dehydratase (FabZ) | 3-hydroxypimeloyl-ACP methyl ester → Enoylpimeloyl-ACP methyl ester + Water | cytosol | - | - | -
Enoyl-ACP-reductase (FabI) | Enoylpimeloyl-ACP methyl ester + proton + Nicotinamide adenine dinucleotide phosphate - reduced → Nicotinamide adenine dinucleotide phosphate + Pimeloyl-ACP methyl ester | cytosol | - | - | -
Cleavage of ester from pimeloyl-ACP methyl ester (BioH) | Water + Pimeloyl-ACP methyl ester → proton + methanol + Pimeloyl-ACP | cytosol | 3.1.1.85 | 1221245.3.1126_6.peg | -

Genes: 1221245.3.1125.peg, B741_RS0104730, B741_RS0113600, B741_RS0104735, 1221245.3.2180.peg, 1221245.3.1122.peg, 1221245.3.1126_6.peg